One subsystem of KBase model GCF_000209675.1, a genome-scale metabolic model of Gallibacterium anatis UMN179: 9 reactions and 10 genes.
The model file names no subsystems; reactions are grouped by the subsystem or pathway that their identifiers have in BiGG, VMH, KEGG or MetaCyc, so a group may be only a fragment of its pathway.

1. hydroxypyruvate aldose-ketose-isomerase, EC 5.3.1.22
   Hydroxypyruvate ⇌ Tartronate semialdehyde  (cytosol)
   Genes: UMN179_RS03155
   KEGG R01394

2. hydrogen-peroxide:hydrogen-peroxide oxidoreductase, EC 1.11.1.21, 1.11.1.6
   2 H2O2 → 2 H2O + O2  (cytosol)
   Genes: UMN179_RS02640
   KEGG R00009

3. 4-hydroxy-2-oxoglutarate glyoxylate-lyase (pyruvate-forming), EC 4.1.3.16, 4.1.3.42
   4-Hydroxy-2-oxoglutarate ⇌ Pyruvate + Glyoxalate  (cytosol)
   Genes: UMN179_RS05640
   KEGG R00470

4. Glycolate:NADP+ oxidoreductase, EC 1.1.1.26, 1.1.1.79
   NADP + Glycolate ⇌ NADPH + Glyoxalate + H+  (cytosol)
   Genes: UMN179_RS11175
   KEGG R00465

5. Glycolate:NAD+ oxidoreductase, EC 1.1.1.26, 1.1.1.29, 1.1.99.14
   NAD + Glycolate ⇌ NADH + Glyoxalate + H+  (cytosol)
   Genes: UMN179_RS11175
   KEGG R00717

6. glyoxylate carboxy-lyase (dimerizing; tartronate-semialdehyde-forming), EC 4.1.1.47
   2 Glyoxalate + H+ → CO2 + Tartronate semialdehyde  (cytosol)
   KEGG R00013

7. Formate:NAD+ oxidoreductase, EC 1.17.1.9, 1.2.1.2
   NAD + Formate → NADH + CO2  (cytosol)
   Genes: (UMN179_RS09245 and UMN179_RS09250) or UMN179_RS09235 or UMN179_RS09240 or UMN179_RS09255
   KEGG R00519

8. 2-Phosphoglycolate phosphohydrolase, EC 3.1.3.18
   H2O + 2-Phosphoglycolate → Phosphate + Glycolate  (cytosol)
   Genes: UMN179_RS08465
   KEGG R01334

9. glycolaldehyde:NAD+ oxidoreductase, EC 1.2.1.21
   H2O + NAD + Glycolaldehyde → NADH + 2 H+ + Glycolate  (cytosol)
   KEGG R01333

Genes: UMN179_RS11175, UMN179_RS03155, UMN179_RS02640, UMN179_RS05640, UMN179_RS09245, UMN179_RS09250, UMN179_RS09235, UMN179_RS09240, UMN179_RS09255, UMN179_RS08465

Subsystem: Glyoxylate and dicarboxylate metabolism